Nucleotide Metabolism in an organism or community that the file does not name
Subsystem of SRR9206459.asm1 (Gibbons-Lab/2021_microbiome_course_data), a genome-scale metabolic model of an organism or community that the file does not name. It holds 46 reactions and 18 genes.
The model file names no subsystems; reactions are grouped by the subsystem or pathway that their identifiers have in BiGG, VMH, KEGG or MetaCyc, so a group may be only a fragment of its pathway.

1. Adenylate kinase (Inorganic triphosphate), EC 2.7.4.3
   AMP + Inorganic triphosphate <-> ADP + Diphosphate  (cytosol)
   Genes: k141_48_263

2. Adenylate kinase (Inorganic triphosphate)
   AMP + Inorganic triphosphate <-> ADP + Diphosphate  (cytosol)
   Genes: k141_48_263

3. NCAIR synthetase and NCAIR mutase
   5-amino-1-(5-phospho-D-ribosyl)imidazole + ATP + Bicarbonate -> 5-amino-1-(5-phospho-D-ribosyl)imidazole-4-carboxylate + ADP + H+ + Phosphate  (cytosol)
   Genes: k141_2_21 and k141_2_22

4. Aspartate carbamoyltransferase
   L-Aspartate + Carbamoyl phosphate -> N-Carbamoyl-L-aspartate + H+ + Phosphate  (cytosol)
   Genes: k141_2_36

5. DTTP cytidine 5'-phosphotransferase
   Cytidine + DTTP <-> CMP + DTDP + H+  (cytosol)
   Genes: k141_55_32

6. CMP deaminase, EC 3.5.4.12
   CMP + H2O + H+ -> Ammonium + UMP  (cytosol)
   Genes: k141_17_58

7. CTP synthase  NH3, EC 6.3.4.2
   ATP + Ammonium + UTP -> ADP + CTP + 2 H+ + Phosphate  (cytosol)
   Genes: k141_14_67

8. Cytidine kinase (ATP)
   ATP + Cytidine -> ADP + CMP + H+  (cytosol)
   Genes: k141_55_32

9. Cytidine kinase (GTP)
   Cytidine + GTP -> CMP + GDP + H+  (cytosol)
   Genes: k141_55_32

10. Cytidylate kinase (dCMP,dGTP)
   Cytidine + DGTP <-> CMP + DGDP + H+  (cytosol)
   Genes: k141_55_32

11. DATP cytidine 5'-phosphotransferase
   Cytidine + DATP -> CMP + DADP + H+  (cytosol)
   Genes: k141_55_32

12. Deoxyadenosine kinase
   ATP + Deoxyadenosine -> ADP + DAMP + H+  (cytosol)
   Genes: k141_14_38

13. DATP uridine 5'-phosphotransferase
   DATP + Uridine -> DADP + UMP + H+  (cytosol)
   Genes: k141_55_32

14. DCTP cytidine 5'-phosphotransferase
   Cytidine + DCTP -> CMP + DCDP + H+  (cytosol)
   Genes: k141_55_32

15. ATP deoxyguanosine 5'-phosphotransferase
   ATP + Deoxyguanosine -> ADP + DGMP + H+  (cytosol)
   Genes: k141_14_38

16. DGTP uridine 5'-phosphotransferase
   DGTP + Uridine -> DGDP + UMP + H+  (cytosol)
   Genes: k141_55_32

17. Dihydoorotic acid dehydrogenase NAD
   (S)-Dihydroorotate + NAD+ -> H+ + NADH + Orotate  (cytosol)
   Genes: k141_2_183 or (k141_2_41 and k141_2_42)

18. DTTP uridine 5'-phosphotransferase
   DTTP + Uridine -> DTDP + UMP + H+  (cytosol)
   Genes: k141_55_32

19. DUTP cytidine 5'-phosphotransferase
   Cytidine + DUTP -> CMP + DUDP + H+  (cytosol)
   Genes: k141_55_32

20. DUTP uridine 5'-phosphotransferase
   DUTP + Uridine -> DUDP + UMP + H+  (cytosol)
   Genes: k141_55_32

21. Glutamyl-tRNA synthetase
   ATP + L-Glutamate + TRNA (Glu) -> AMP + L-Glutamyl-tRNA(Glu) + Diphosphate  (cytosol)
   Genes: k141_60_57

22. 5-Methylcytosine aminohydrolase, EC 3.5.4.1
   5-Methylcytosine + H2O + H+ -> Ammonium + Thymine  (cytosol)
   Genes: k141_43_35

23. Nucleoside triphosphate pyrophosphorylase (ditp)
   DITP(4-) + H2O -> DIMP C10H12N4O7P + Diphosphate + H+  (cytosol)
   Genes: k141_50_102

24. Nucleoside triphosphate pyrophosphorylase (xtp)
   H2O + XTP -> Diphosphate + Xanthosine 5'-phosphate + H+  (cytosol)
   Genes: k141_50_102

25. Nucleoside triphosphate pyrophosphorylase (dgtp)
   DGTP + H2O -> DGMP + Diphosphate + H+  (cytosol)
   Genes: k141_50_102

26. Nucleoside triphosphate pyrophosphorylase (gtp)
   GTP + H2O -> GMP + Diphosphate + H+  (cytosol)
   Genes: k141_50_102

27. Nucleoside triphosphate pyrophosphorylase (utp)
   H2O + UTP -> Diphosphate + UMP + H+  (cytosol)
   Genes: k141_50_102

28. Nucleoside triphosphate pyrophosphorylase (itp)
   H2O + ITP -> IMP + Diphosphate + H+  (cytosol)
   Genes: k141_50_102

29. Purine-nucleoside phosphorylase (Adenosine)
   Adenosine + Phosphate <-> Adenine + Alpha-D-Ribose 1-phosphate  (cytosol)
   Genes: k141_47_23

30. Purine-nucleoside phosphorylase (Deoxyadenosine)
   Deoxyadenosine + Phosphate <-> 2-Deoxy-D-ribose 1-phosphate + Adenine  (cytosol)
   Genes: k141_47_23

31. Deoxyuridine phosphorylase
   Deoxyuridine + Phosphate <-> 2-Deoxy-D-ribose 1-phosphate + Uracil  (cytosol)
   Genes: k141_47_23

32. Purine-nucleoside phosphorylase (Deoxyguanosine)
   Deoxyguanosine + Phosphate <-> 2-Deoxy-D-ribose 1-phosphate + Guanine  (cytosol)
   Genes: k141_47_23

33. Purine-nucleoside phosphorylase (Deoxyinosine)
   Deoxyinosine + Phosphate <-> 2-Deoxy-D-ribose 1-phosphate + Hypoxanthine  (cytosol)
   Genes: k141_47_23

34. Purine-nucleoside phosphorylase (Inosine)
   Inosine + Phosphate <-> Hypoxanthine + Alpha-D-Ribose 1-phosphate  (cytosol)
   Genes: k141_47_23

35. Purine-nucleoside phosphorylase (Xanthosine)
   Phosphate + Xanthosine <-> Alpha-D-Ribose 1-phosphate + Xanthine  (cytosol)
   Genes: k141_47_23

36. Purine-nucleoside phosphorylase (Guanosine)
   Guanosine + Phosphate -> Guanine + Alpha-D-Ribose 1-phosphate  (cytosol)
   Genes: k141_47_23

37. Thymidine kinase (ATP:thymidine)
   ATP + Thymidine -> ADP + DTMP + H+  (cytosol)
   Genes: k141_40_98

38. UTP cytidine 5'-phosphotransferase
   Cytidine + UTP -> CMP + UDP + H+  (cytosol)
   Genes: k141_55_32

39. DCTP uridine 5'-phosphotransferase
   DCTP + Uridine -> DCDP + UMP + H+  (cytosol)
   Genes: k141_55_32

40. UTP uridine 5'-phosphotransferase
   Uridine + UTP -> UDP + UMP + H+  (cytosol)
   Genes: k141_55_32

41. Uridine kinase (ATP:Uridine)
   ATP + Uridine -> ADP + UMP + H+  (cytosol)
   Genes: k141_55_32

42. Uridine kinase (GTP:Uridine)
   GTP + Uridine -> GDP + UMP + H+  (cytosol)
   Genes: k141_55_32

43. Uridine kinase (ITP:Uridine)
   ITP + Uridine -> IDP + UMP + H+  (cytosol)
   Genes: k141_55_32

44. ITP cytidine 5'-phosphotransferase
   Cytidine + ITP -> CMP + IDP + H+  (cytosol)
   Genes: k141_40_43

45. Deoxyuridine kinase (ATP:Deoxyuridine)
   ATP + Deoxyuridine -> ADP + DUMP + H+  (cytosol)
   Genes: k141_40_98

46. 5'-nucleotidase (dUMP)
   DUMP + H2O -> Deoxyuridine + Phosphate  (cytosol)
   Genes: k141_40_98 or k141_48_270